isoleucine synthesis in Arabidopsis thaliana
Subsystem of Arnold2014_fum2_Cold_Loopless (HAHerrmann/FluxSamplingCol0Fum2), a genome-scale metabolic model of Arabidopsis thaliana. It holds 6 reactions and 9 genes.

- Threonine → 2-Oxobutanoate + Ammonia in the chloroplast. Thr dehydratase (EC 4.3.1.19), encoded by 4*(OMR1). Closed in the default model.
- 2-Oxobutanoate + 2-(alpha-Hydroxyethyl)thiamine diphosphate → 2-Aceto-2-hydroxybutanoate + ThPP, Thiamine pyrophosphate in the chloroplast. AL synthase (EC 2.2.1.6), encoded by 2*(CSR1). Closed in the default model.
- 2-Aceto-2-hydroxybutanoate → (R)-3-Hydroxy-3-methyl-2-oxopentanoate in the chloroplast. Ketol-acid reductoisomerase (EC 1.1.1.86), encoded by AT3G58610. Closed in the default model.
- (R)-3-Hydroxy-3-methyl-2-oxopentanoate + NADPH + H+, proton → 2,3-Dihydroxy-3-methylpentanoate + NADP+ in the chloroplast. Ketol-acid reductoisomerase (EC 1.1.1.86), encoded by AT3G58610. Closed in the default model.
- 2,3-Dihydroxy-3-methylpentanoate → H2O, water + 3-Methyl-2-oxopentanoate in the chloroplast. DH-acid dehydratase (EC 4.2.1.9), encoded by AT3G23940. Closed in the default model.
- Glutamate + 3-Methyl-2-oxopentanoate → alpha-Ketoglutarate, 2-Oxoglutarate + Isoleucine in the chloroplast. B.-chain-aa transaminase (EC 2.6.1.42), encoded by BCAT3 or BCAT-2 or ATBCAT-5. Closed in the default model.